One subsystem of Burkholderia.gladioli_8_model (LanCong07/maize), a genome-scale metabolic model of Burkholderia gladioli: 25 reactions and 1 gene.
The model file names no subsystems; reactions are grouped by the subsystem or pathway that their identifiers have in BiGG, VMH, KEGG or MetaCyc, so a group may be only a fragment of its pathway.

- Chloramphenicol [periplasm] + H+ [periplasm] -> Chloramphenicol [extracellular space] + H+ [cytosol]. Chloramphenicol transport via TolC system, encoded by bin1_SPAdes_re_assembly_contigs_fa_110.
- Doxorubicin [periplasm] + H+ [periplasm] -> Doxorubicin [extracellular space] + H+ [cytosol]. Doxorubicin transport via TolC system, encoded by bin1_SPAdes_re_assembly_contigs_fa_110.
- Fusidic acid [periplasm] + H+ [periplasm] -> Fusidic acid [extracellular space] + H+ [cytosol]. Fusidic acid transport via TolC system, encoded by bin1_SPAdes_re_assembly_contigs_fa_110.
- H+ [periplasm] + Tetracycline [periplasm] -> H+ [cytosol] + Tetracycline [extracellular space]. Tetracycline transport via TolC system, encoded by bin1_SPAdes_re_assembly_contigs_fa_110.
- Novobiocin [extracellular space] <-> Novobiocin [periplasm]. Novobiocin transport via diffusion (extracellular to periplasm), spontaneous (no gene).
- H+ [periplasm] + Novobiocin [periplasm] -> H+ [cytosol] + Novobiocin [extracellular space]. Novobiocin transport via TolC system, encoded by bin1_SPAdes_re_assembly_contigs_fa_110.
Boundary reactions, extracellular space, both ways: 3-Methylbutanoic acid; 6-Hydroxynicotinate; Ampicillin; Trans-Cinnamate; Creatine cytosol; Creatinine; D-Lysine; M-Xylene; P-methyltoluene; Toluene; Vanillin.
Boundary reactions, periplasm, both ways: FMN C17H19N4O9P; Indole 3 acetate; 3 Hydroxy 4Z decenic acid; 3 Hydroxyphenylbutanoic acid.
Boundary reactions, extracellular space, leaves the system: Myo-Inositol hexakisphosphate; 10 Phenyldecanoic acid; 9 Phenylnonanoic acid; 2 4 6 Trinitrotoluene.

Subsystem: Transport, Outer Membrane